One subsystem of AGORA2 Staphylococcus aureus M1311, a genome-scale metabolic model of Staphylococcus aureus M1311, version 2.01: 22 reactions and 23 genes.

1. aconitase (half-reaction A, Citrate hydro-lyase), EC 4.2.1.3
   Citrate <=> cis-Aconitate + H2O  (cytosol)
   Genes: unknown gene and U7O_RS13470
   MetaNetX MNXR443

2. aconitase (half-reaction B, Isocitrate hydro-lyase), EC 4.2.1.3
   cis-Aconitate + H2O <=> Isocitrate  (cytosol)
   Genes: U7O_RS13470 and unknown gene
   MetaNetX MNXR30609

3. isocitrate dehydrogenase NAD irreversible
   Isocitrate + NAD+ => 2-Oxoglutarate + CO2 + NADH  (cytosol)

4. 2-oxoglutarate synthase (rev), EC 1.2.7.3
   CO2 + Reduced ferredoxin + Succinyl-CoA <=> 2-Oxoglutarate + CoA + Oxidized ferredoxin + H+  (cytosol)
   Genes: 1158485.3.1952_15.peg or 1158485.3.1953_14.peg
   MetaNetX MNXR84838

5. 2-oxoglutarate dehydrogenase, EC 1.2.4.2
   2-Oxoglutarate + H+ + Thiamine diphosphate => 3-Carboxy-1-hydroxypropyl-ThPP + CO2  (cytosol)
   Genes: 1158485.3.1811_11.peg or 1158485.3.1812_12.peg
   MetaNetX MNXR70375

6. 3-Carboxy-1-hydroxypropyl-ThPP:lipoamide, EC 1.2.4.2
   3-Carboxy-1-hydroxypropyl-ThPP + lipoamide <=> S-Succinyldihydrolipoamide + Thiamine diphosphate  (cytosol)
   Genes: 1158485.3.1811_11.peg or 1158485.3.1812_12.peg
   MetaNetX MNXR79613

7. Isocitrate Dehydrogenase (NADP), EC 1.1.1.42
   Isocitrate + NADP+ => 2-Oxoglutarate + CO2 + NADPH  (cytosol)
   Genes: 1158485.3.1545_7.peg

8. Oxaloacetate synthase, reversible, EC 2.3.3.1, 2.3.3.3, 4.1.3.7
   Citrate + CoA + H+ <=> Acetyl-CoA + H2O + Oxaloacetate  (cytosol)
   Genes: 1158485.3.1544.peg
   MetaNetX MNXR1298

9. Malate Dehydrogenase, EC 1.1.1.299, 1.1.1.37
   L-malate + NAD+ <=> H+ + NADH + Oxaloacetate  (cytosol)
   Genes: 1158485.3.271_38.peg or 1158485.3.626_38.peg
   Rhea 21435; KEGG R00342; MetaNetX MNXR101439

10. phosphoenolpyruvate carboxykinase, EC 4.1.1.49
   ATP + Oxaloacetate => ADP + CO2 + Phosphoenolpyruvate  (cytosol)
   Genes: 1158485.3.1452_20.peg

11. succinate dehyrdogenase, EC 1.3.99.1
   FADH2 + Ubiquinone-8 <=> FAD + Ubiquinol-8  (cytosol)
   Genes: (U7O_RS14535 and U7O_RS14540) or U7O_RS14545
   MetaNetX MNXR84240

12. fumarate reductase, EC 1.3.99.1
   Fumarate + Ubiquinol-8 => Ubiquinone-8 + Succinate  (cytosol)

13. succinate dehydrogenase, EC 1.3.5.2
   FAD + Succinate <=> FADH2 + Fumarate  (cytosol)
   Genes: U7O_RS14540 and U7O_RS14535 and U7O_RS14545
   MetaNetX MNXR82874

14. Fumarase, EC 4.2.1.2
   Fumarate + H2O <=> L-malate  (cytosol)
   Genes: 1158485.3.1404_36.peg
   Rhea 12463; KEGG R01082; MetaNetX MNXR99705

15. (S)-Malate:FAD oxidoreductase, irreversible
   FAD + L-malate => FADH2 + Oxaloacetate  (cytosol)
   Genes: U7O_RS08245 or U7O_RS07145

16. Malate dehydrogenase (ubiquinone 8 as acceptor), EC 1.1.5.4
   L-malate + Ubiquinone-8 => Oxaloacetate + Ubiquinol-8  (cytosol)
   Genes: 1158485.3.853_40.peg
   MetaNetX MNXR69427

17. Malate dehydrogenase (menaquinone 8 as acceptor), EC 1.1.5.4
   L-malate + Menaquinone 8 => Menaquinol 8 + Oxaloacetate  (cytosol)
   Genes: 1158485.3.853_40.peg
   MetaNetX MNXR26688

18. malic enzyme (NAD), EC 1.1.1.38
   L-malate + NAD+ => CO2 + NADH + Pyruvate  (cytosol)
   Genes: U7O_RS15960
   MetaNetX MNXR3470

19. succinate dehydrogenase (irreversible), EC 1.3.5.2
   Ubiquinone-8 + Succinate => Fumarate + Ubiquinol-8  (cytosol)
   Genes: 1158485.3.2093_28.peg or 1158485.3.2094_27.peg or 1158485.3.2095_32.peg
   MetaNetX MNXR69008

20. succinate dehydrogenase (irreversible) (menaquinone8)
   Menaquinone 8 + Succinate => Fumarate + Menaquinol 8  (cytosol)
   Genes: 1158485.3.2093_28.peg or 1158485.3.2094_27.peg or 1158485.3.2095_32.peg

21. succinyl-CoA synthetase (ADP-forming), EC 6.2.1.5
   ATP + CoA + Succinate <=> ADP + phosphate + Succinyl-CoA  (cytosol)
   Genes: 1158485.3.1997_20.peg or 1158485.3.1998_21.peg
   MetaNetX MNXR4958

22. succinyl-CoA:enzyme N6-(dihydrolipoyl)lysine S-succinyltransferase, irreversible
   dihydrolipoamide + Succinyl-CoA => S-Succinyldihydrolipoamide + CoA  (cytosol)
   Genes: 1158485.3.1811_11.peg or 1158485.3.1812_12.peg

Genes: 1158485.3.1811_11.peg, 1158485.3.1812_12.peg, U7O_RS13470, 1158485.3.1404_36.peg, 1158485.3.1545_7.peg, U7O_RS08245, U7O_RS07145, 1158485.3.271_38.peg, 1158485.3.626_38.peg, 1158485.3.853_40.peg, U7O_RS15960, 1158485.3.1544.peg, 1158485.3.1952_15.peg, 1158485.3.1953_14.peg, 1158485.3.1452_20.peg, U7O_RS14540, U7O_RS14535, U7O_RS14545, 1158485.3.2093_28.peg, 1158485.3.2094_27.peg, 1158485.3.2095_32.peg, 1158485.3.1997_20.peg, 1158485.3.1998_21.peg

Subsystem: Citric acid cycle